A KEGG organism pathway
Organism: Arthrobacter sp. EM1 (Prokaryotes > Bacteria > Actinomycetota > Arthrobacter)
Genes are placed on KEGG's reference pathway by orthology. The organism may not use every step.
Only part of this genome's gene assignments is listed here.

Genes
- rpoB (QI450_12555): DNA-directed RNA polymerase subunit beta [K03043; EC 2.7.7.6]
- rpoZ (QI450_08685): DNA-directed RNA polymerase subunit omega [K03060; EC 2.7.7.6]

Name of this pathway: RNA polymerase - Arthrobacter sp. EM1
KEGG pathway arte03020
Class: Genetic Information Processing > Transcription
